One subsystem of 2015_04_16_model (marichards/methanococcus), a genome-scale metabolic model of an organism or community that the file does not name: 11 reactions and 8 genes.
The model file names no subsystems; reactions are grouped by the subsystem or pathway that their identifiers have in BiGG, VMH, KEGG or MetaCyc, so a group may be only a fragment of its pathway.

1. N2-Acetyl-L-ornithine:2-oxoglutarate aminotransferase, EC 2.6.1.11
   2-Oxoglutarate + N-Acetylornithine <=> L-Glutamate + 2-Acetamido-5-oxopentanoate  (cytosol)
   Genes: mmp1101

2. Acetyl-CoA:L-glutamate N-acetyltransferase, EC 2.3.1.1
   Acetyl-CoA + L-Glutamate => H + CoA + N-Acetyl-L-glutamate  (cytosol)
   Genes: mmp0897

3. N2-Acetyl-L-ornithine:L-glutamate N-acetyltransferase, EC 2.3.1.35
   L-Glutamate + N-Acetylornithine <=> N-Acetyl-L-glutamate + Ornithine  (cytosol)
   Genes: mmp0897

4. ATP:N-acetyl-L-glutamate 5-phosphotransferase, EC 2.7.2.8
   H + ATP + N-Acetyl-L-glutamate <=> ADP + n-acetylglutamyl-phosphate  (cytosol)
   Genes: mmp0063

5. N-Acetyl-L-glutamate-5-semialdehyde:NADP+ 5-oxidoreductase, EC 1.2.1.38
   NADPH + n-acetylglutamyl-phosphate => NADP + Phosphate + 2-Acetamido-5-oxopentanoate  (cytosol)
   Genes: mmp0116

6. Carbamoyl-phosphate:L-ornithine carbamoyltransferase, EC 2.1.3.3
   Carbamoylphosphate + Ornithine => 2 H + Phosphate + Citrulline  (cytosol)
   Genes: mmp0553

7. N2-Acetyl-L-ornithine amidohydrolase, EC 3.5.1.14, 3.5.1.16
   H2O + N-Acetylornithine <=> Acetate + Ornithine  (cytosol)
   Genes: mmp1398

8. L-Ornithine carboxy-lyase, EC 4.1.1.17
   H + Ornithine => CO2 + Putrescine  (cytosol)

9. L-Ornithine ammonia-lyase(cyclizing), EC 4.3.1.12
   Ornithine => H + NH3 + L-Proline  (cytosol)

10. Arginine carboxy-lyase, EC 4.1.1.19
   H + L-Arginine => CO2 + Agmatine  (cytosol)
   Genes: mmp1582

11. Agmatine amidinohydrolase, EC 3.5.3.11
   H2O + Agmatine => Putrescine + Urea  (cytosol)
   Genes: mmp1585

Genes: mmp1101, mmp0897, mmp0116, mmp0553, mmp1398, mmp0063, mmp1585, mmp1582

Subsystem: Arginine and proline metabolism